Lactobacillus animalis strain 381-IL-28 (Tjmoutinho/Lactobacillus): Drug metabolism - cytochrome P450
Organism: Ligilactobacillus animalis
3 reactions and 5 genes.
The model file names no subsystems; reactions are grouped by the subsystem or pathway that their identifiers have in BiGG, VMH, KEGG or MetaCyc, so a group may be only a fragment of its pathway.

1. 4-hydroxy-5-phenyltetrahydro-1,3-oxazin-2-one:NAD+ oxidoreductase, EC 1.1.1.1
   NAD + 4-Hydroxy-5-phenyltetrahydro-1,3-oxazin-2-one <=> NADH + H+ + 5-Phenyl-1,3-oxazinane-2,4-dione  (cytosol)
   Genes: 1605_._9_._peg_._1209 or 1605_._9_._peg_._1333 or 1605_._9_._peg_._1334 or 1605_._9_._peg_._1358 or 1605_._9_._peg_._512

2. alcophosphamide:NAD+ oxidoreductase, EC 1.1.1.1
   NADH + H+ + Aldophosphamide <=> NAD + Alcophosphamide  (cytosol)
   Genes: 1605_._9_._peg_._1209 or 1605_._9_._peg_._1333 or 1605_._9_._peg_._1334 or 1605_._9_._peg_._1358 or 1605_._9_._peg_._512

3. 2-phenyl-1,3-propanediol monocarbamate:NAD+ oxidoreductase, EC 1.1.1.1
   NAD + 2-Phenyl-1,3-propanediol monocarbamate <=> NADH + H+ + 3-Carbamoyl-2-phenylpropionaldehyde  (cytosol)
   Genes: 1605_._9_._peg_._1209 or 1605_._9_._peg_._1333 or 1605_._9_._peg_._1334 or 1605_._9_._peg_._1358 or 1605_._9_._peg_._512

Genes: 1605_._9_._peg_._1209, 1605_._9_._peg_._1333, 1605_._9_._peg_._1334, 1605_._9_._peg_._1358, 1605_._9_._peg_._512